# Cardiolipin Biosynthesis CL(8:0/14:0/16:0/i-16:0) (SMP0674239)

Organism: Rattus norvegicus
Category: Metabolite Pathway / Metabolic
Propagated by homology from SMP0230199

## Description
Cardiolipin (CL) is an important component of the inner mitochondrial membrane where it constitutes about 20% of the total lipid composition. It is essential for the optimal function of numerous enzymes that are involved in mitochondrial energy metabolism (Wikipedia). Cardiolipin biosynthesis occurs mainly in the mitochondria, but there also exists an alternative synthesis route for CDP-diacylglycerol that takes place in the endoplasmic reticulum. This second route may supplement this pathway. All membrane-localized enzymes are coloured dark green in the image. First, dihydroxyacetone phosphate (or glycerone phosphate) from glycolysis is used by the cytosolic enzyme glycerol-3-phosphate dehydrogenase [NAD(+)] to synthesize sn-glycerol 3-phosphate. Second, the mitochondrial outer membrane enzyme glycerol-3-phosphate acyltransferase esterifies an acyl-group to the sn-1 position of sn-glycerol 3-phosphate to form 1-acyl-sn-glycerol 3-phosphate (lysophosphatidic acid or LPA). Third, the enzyme 1-acyl-sn-glycerol-3-phosphate acyltransferase converts LPA into phosphatidic acid (PA or 1,2-diacyl-sn-glycerol 3-phosphate) by esterifying an acyl-group to the sn-2 position of the glycerol backbone. PA is then transferred to the inner mitochondrial membrane to continue cardiolipin synthesis. Fourth, magnesium-dependent phosphatidate cytidylyltransferase catalyzes the conversion of PA into CDP-diacylglycerol. Fifth, CDP-diacylglycerol--glycerol-3-phosphate 3-phosphatidyltransferase synthesizes phosphatidylglycerophosphate (PGP). Sixth, phosphatidylglycerophosphatase and protein-tyrosine phosphatase dephosphorylates PGP to form phosphatidylglycerol (PG). Last, cardiolipin synthase catalyzes the synthesis of cardiolipin by transferring a phosphatidyl group from a second CDP-diacylglycerol to PG. It requires a divalent metal cation cofactor.

## References
PMID 15057822, PMID 22673903, PMID 15489334, PMID 15632090